One subsystem of AGORA2 Bacillus cereus VDM053, a genome-scale metabolic model of Bacillus cereus VDM053, version 2.01: 5 reactions and 6 genes.

1. CMP-N-acetylneuraminate:alpha-N-acetylneuraminyl-2,3-beta-D-galactoside alpha-2,8-N-acetylneuraminyltransferase
   CMP-N-acetyl-beta-neuraminate(2-) + alpha-N-acetylneuraminosyl-(2->3)-beta-D-galactosyl-(1->4)-beta-D-glucosylceramide(1-) <=> CMP + GD3 + proton  (cytosol)
   Genes: IKQ_RS22190

2. CMP-N-acetylneuraminate:alpha-N-acetylneuraminyl-2,3-beta-D-galactoside alpha-2,8-N-acetylneuraminyltransferase
   alpha-N-Acetylneuraminyl-2,3-beta-D-galactosyl-R + CMP-N-acetyl-beta-neuraminate(2-) <=> alpha-N-Acetylneuraminyl-2,8-alpha-N-acetylneuraminyl-2,3-beta-D- galactosyl-R + CMP + proton  (cytosol)
   Genes: IKQ_RS22190

3. Acylneuraminyl hydrolase
   N-acetylneuraminate + GT1b <=> GQ1 + Water  (cytosol)
   Genes: IKQ_RS15985 or IKQ_RS16280

4. Acylneuraminyl hydrolase
   N-acetylneuraminate + D-galactosyl-N-acylsphingosine + proton <=> N-Acetylneuraminyl-Galactosylceramide + Water  (cytosol)
   Genes: IKQ_RS15985 or IKQ_RS16280

5. D-Galactosyl-N-acetyl-D-galactosaminyl-(N-acetylneuraminyl)-D- galactosyl-D-glucosylceramide galactohydrolase
   ganglioside GM1 + Water <=> N-Acetyl-D-galactosaminyl-1,4-beta-N-acetylneuraminyl-2,3-alpha-D- galactosyl-1,4-beta-D-glucosylceramide + D-Galactose  (cytosol)
   Genes: IKQ_RS01095 or IKQ_RS01035 or IKQ_RS16680

Subsystem: N-glycan degradation